buteonis_protein (tomstoten/bionetwork_project): Transport
Organism: an organism or community that the file does not name
43 reactions.
The model file names no subsystems; reactions are grouped by the subsystem or pathway that their identifiers have in BiGG, VMH, KEGG or MetaCyc, so a group may be only a fragment of its pathway.

reaction | equation | compartment | EC | gene rule | PMID
glutathione (ox) transport via diffusion (extracellular to periplasm) | Oxidized glutathione [extracellular] <=> Oxidized glutathione [cytosol] | several | - | - | -
Cotransport of L-glycine and H+ | 2 Glycine [extracellular] + 2 H+ [extracellular] <=> 2 Glycine [cytosol] + 2 H+ [cytosol] | several | - | - | -
Dipeptide transport (met-ala) | L-met-L-ala [extracellular] <=> L-met-L-ala [cytosol] | several | - | - | -
Transport of dethiobiotin, mitochondrial | Dethiobiotin [extracellular] <=> Dethiobiotin [cytosol] | several | - | - | -
magnesium transport in/out via permease (no H+) | Mg [extracellular] <=> Mg [cytosol] | several | 1.A.35.-.- | - | -
glycerophoglycerol transport via diffusion (extracellular to periplasm) | Glycerophosphoglycerol [extracellular] <=> Glycerophosphoglycerol [cytosol] | several | - | - | -
3-methyl-2-oxobutanoate transport, diffusion, mitochondrial | 3-Methyl-2-oxobutanoate [extracellular] <=> 3-Methyl-2-oxobutanoate [cytosol] | several | - | - | -
GTP/GDP translocase, mitochondrial (electroneutral) | H+ [extracellular] <=> GDP [cytosol] + GTP [cytosol] + H+ [cytosol] | several | - | - | -
calcium (Ca+2) transport via diffusion (extracellular to periplasm) | Ca2+ [extracellular] <=> Ca2+ [cytosol] | several | - | - | -
Cotransport of L-histidine and H+ | 2 H+ [extracellular] + 2 L-Histidine [extracellular] <=> 2 H+ [cytosol] + 2 L-Histidine [cytosol] | several | - | - | -
fatty acid peroxisomal transport | hexacosanoate [extracellular] <=> hexacosanoate [cytosol] | several | - | - | -
L-Valine Transport In Via Sodium Symport | L-Valine [extracellular] + Na+ [extracellular] <=> L-Valine [cytosol] + Na+ [cytosol] | several | - | - | -
Mitochondrial thiamine pyrophosphate carrier 1 | TPP [extracellular] <=> TPP [cytosol] | several | - | - | -
manganese transport in via permease (no H+) | Mn2+ [extracellular] <=> Mn2+ [cytosol] | several | - | - | -
ATP-dependent permease AUS1 | Episterol [extracellular] <=> Episterol [cytosol] | several | - | - | -
3Mop Reversible Trasport | 3MOP [extracellular] <=> 3MOP [cytosol] | several | - | - | -
Aminomethyltransferase, mitochondrial | NAD [cytosol] + Glycine [extracellular] + Tetrahydrofolate [extracellular] <=> NADH [cytosol] + CO2 [cytosol] + NH3 [cytosol] + 5-10-Methylenetetrahydrofolate [cytosol] | several | - | - | -
Sulfite Reductase (methylmenaquinone) | 3 methymenaquinol 7 [extracellular] + Sulfite [extracellular] <=> 3 methylmenaquinone 7 [cytosol] + 3 H2O [cytosol] + H2S [cytosol] | several | - | - | -
Co(III) Reductase: S. oneidensis | methymenaquinol 7 [extracellular] + 2 Co3+ [extracellular] <=> 2 H+ [cytosol] + 2 Co2+ [cytosol] + methylmenaquinone 7 [cytosol] | several | - | - | -
Rxnbwi-115367.Ce | Co2+ [extracellular] + H2O [extracellular] + ATP [cytosol] <=> ADP [cytosol] + Phosphate [cytosol] + H+ [cytosol] + Co2+ [cytosol] | several | - | - | -
Light_rxn_1 | 2 NADPH [cytosol] + O2 [cytosol] + 14 H+ [cytosol] => 2 H2O [extracellular] + 2 NADP [cytosol] + 12 H+ [extracellular] | several | - | - | -
Adp/Atp Transporter, Glyxoxysome | 3 H+ [extracellular] <=> ATP [cytosol] + ADP [cytosol] + 3 H+ [cytosol] | several | - | - | -
Intracellular_FADH2_transport | FADH2 [extracellular] <=> FADH2 [cytosol] | several | - | - | -
Nadh Transport, Glyoxysome | H+ [extracellular] <=> NADH [cytosol] + H+ [cytosol] | several | - | - | -
L-threonine transport via diffusion (extracellular to periplasm) | L-Threonine [extracellular] <=> L-Threonine [cytosol] | several | - | - | -
D-Glucose-ABC transport | D-Glucose [extracellular] + H2O [extracellular] + ATP [cytosol] => ADP [cytosol] + Phosphate [cytosol] + D-Glucose [cytosol] + H+ [cytosol] | several | 7.5.2.- | - | -
Trans-Rxnbwi-115637.Ce.Maizeexp.Asn_Asn | H+ [extracellular] + L-Asparagine [extracellular] <=> H+ [cytosol] + L-Asparagine [cytosol] | several | - | - | -
Cotransport of L-methionine and H+ | 2 L-Methionine [extracellular] + 2 H+ [extracellular] <=> 2 L-Methionine [cytosol] + 2 H+ [cytosol] | several | - | - | -
sodium independent glutamine/arginine exchange | L-Arginine [extracellular] + L-Glutamine [extracellular] <=> L-Arginine [cytosol] + L-Glutamine [cytosol] | several | - | - | -
Light_rxn_2 | 3 Phosphate [extracellular] + 3 ADP [cytosol] + 14 H+ [extracellular] <=> 3 H2O [cytosol] + 3 ATP [cytosol] + 11 H+ [cytosol] | several | - | - | -
Cotransport of L-phenylalanine and H+ | 2 L-Phenylalanine [extracellular] + 2 H+ [extracellular] <=> 2 L-Phenylalanine [cytosol] + 2 H+ [cytosol] | several | - | - | -
Chloride/Proton Antiport | 2 Cl- [extracellular] + H+ [extracellular] <=> H+ [cytosol] + 2 Cl- [cytosol] | several | - | - | -
Trans-Rxnbwi-115637.Ce.Maizeexp.Ile_Ile | H+ [extracellular] + L-Isoleucine [extracellular] <=> H+ [cytosol] + L-Isoleucine [cytosol] | several | - | - | -
Cotransport of L-alanine and H+ | 2 L-Alanine [extracellular] + 2 H+ [extracellular] <=> 2 L-Alanine [cytosol] + 2 H+ [cytosol] | several | - | - | -
aspartate-glutamate peroxisomal shuttle | L-Glutamate [extracellular] + L-Aspartate [extracellular] <=> L-Glutamate [cytosol] + L-Aspartate [cytosol] | several | - | - | -
- | L-Glutamate [extracellular] + L-Proline [extracellular] <=> L-Glutamate [cytosol] + L-Proline [cytosol] | several | - | - | -
Cotransport of L-cysteine and H+ | 2 H+ [extracellular] + 2 L-Cysteine [extracellular] <=> 2 H+ [cytosol] + 2 L-Cysteine [cytosol] | several | - | - | -
Atp Phosphohydrolase (Polar-Amino-Acid-Importing) | L-Lysine [extracellular] + H2O [extracellular] + ATP [cytosol] => ADP [cytosol] + Phosphate [cytosol] + L-Lysine [cytosol] + H+ [cytosol] | several | 3.6.3.21 | - | -
Trans-Rxnbwi-115637.Ce.Maizeexp.Tyr_Tyr | L-Tyrosine [extracellular] + H+ [extracellular] <=> H+ [cytosol] + L-Tyrosine [cytosol] | several | 2.A.3.1.- | - | -
Phosphate Transport In/Out Via Three Na+ Symporter | Phosphate [extracellular] + 3 Na+ [extracellular] <=> Phosphate [cytosol] + 3 Na+ [cytosol] | several | 2.A.58.-.- | - | -
Trans-Rxnbwi-115637.Ce.Maizeexp.Trp_Trp | L-Tryptophan [extracellular] + H+ [extracellular] <=> L-Tryptophan [cytosol] + H+ [cytosol] | several | 2.A.3.1.- | - | -
Cotransport of L-leucine and H+ | 2 H+ [extracellular] + 2 L-Leucine [extracellular] <=> 2 H+ [cytosol] + 2 L-Leucine [cytosol] | several | - | - | -
Cotransport of L-serine and H+ | 2 L-Serine [extracellular] + 2 H+ [extracellular] <=> 2 L-Serine [cytosol] + 2 H+ [cytosol] | several | - | - | -